Streptomycin biosynthesis in Bacteroides cellulosilyticus
Subsystem of 246787.0 (lanl/friendlyNets), a genome-scale metabolic model of Bacteroides cellulosilyticus. It holds 6 reactions and 17 genes.
The model file names no subsystems; reactions are grouped by the subsystem or pathway that their identifiers have in BiGG, VMH, KEGG or MetaCyc, so a group may be only a fragment of its pathway.

reaction | equation | compartment | EC | gene rule | PMID
rxn01675_c0: dTTP:alpha-D-glucose-1-phosphate thymidylyltransferase | Glucose-1-phosphate + TTP => PPi + dTDPglucose | cytosol | 2.7.7.24 | QUT91289.1 or QUT90181.1 | -
rxn01997_c0: dTDPglucose 4,6-hydro-lyase | dTDPglucose => H2O + dTDP-4-oxo-6-deoxy-D-glucose | cytosol | 4.2.1.46 | QUT90182.1 | -
rxn02000_c0: dTDP-4-dehydro-6-deoxy-D-glucose 3,5-epimerase | dTDP-4-oxo-6-deoxy-D-glucose <=> dTDP-4-oxo-L-rhamnose | cytosol | 5.1.3.13 | QUT93287.1 or QUT92850.1 or QUT91096.1 or QUT91239.1 or QUT90203.1 or QUT89851.1 or QUT91645.1 or QUT90647.1 | -
rxn02003_c0: dTDP-6-deoxy-L-mannose:NADP+ 4-oxidoreductase | dTDP-rhamnose + NADP <=> NADPH + H+ + dTDP-4-oxo-L-rhamnose | cytosol | 1.1.1.133 | QUT90317.1 or QUT91341.1 or QUT90745.1 or QUT92839.1 | -
rxn05072_c0: 1D-myo-inositol-3-phosphate lyase (isomerizing) | D-glucose-6-phosphate <=> Inositol 3-phosphate | cytosol | 5.5.1.4 | QUT90556.1 | -
rxn00883_c0: 1D-myo-Inositol 3-phosphate phosphohydrolase | Inositol 3-phosphate + H2O => Phosphate + L-Inositol | cytosol | 3.1.3.25 | QUT88525.1 | -